682148.3 (emmamglass/bacterialvaginosis_interactions): Glutathione metabolism
Organism: Gardnerella vaginalis 5-1
3 reactions and 2 genes.
The model file names no subsystems; reactions are grouped by the subsystem or pathway that their identifiers have in BiGG, VMH, KEGG or MetaCyc, so a group may be only a fragment of its pathway.
The model names genes by KEGG entries, such as gva:HMPREF0424_1149. These are probably homologs, not this organism's own genes.

1. Cytosol Aminopeptidase (rxn31689_c), EC 3.4.11.1, 3.4.11.2, 3.4.11.23
   R-S-Cysteinylglycine + H2O <-> R-S-Alanine + Glycine  (cytosol)
   Genes: gva:HMPREF0424_1149

2. L-cysteinylglycine dipeptidase (rxn32991_c), EC 3.4.11.1, 3.4.11.2, 3.4.11.23
   Cys-Gly + H2O <-> Glycine + L-Cysteine  (cytosol)
   Genes: gva:HMPREF0424_1149

3. S-adenosylmethioninamine:cadaverine 3-aminopropyltransferase (rxn12049_c), EC 2.5.1.16
   Cadaverine + S-Adenosylmethioninamine <-> Aminopropylcadaverine + H+ + 5-Methylthioadenosine  (cytosol)
   Genes: dat:HRM2_06250

Genes: gva:HMPREF0424_1149, dat:HRM2_06250